Path2Models BMID000000140972: Lipopolysaccharide biosynthesis
Organism: Cupriavidus necator (strain ATCC 43291 / DSM 13513 / N-1)
18 reactions and 28 genes.
The model assigns no subsystems; reactions are grouped by the KEGG pathway of their KEGG reaction, so a group may be only a fragment of its pathway. Arrows are two-way because the pipeline did not curate directions.

1. D-glycero-beta-D-manno-heptose-7-phosphate aldose-ketose-isomerase (MNXR4759_i), EC 5.3.1.28
   sedoheptulose 7-phosphate(2-) <-> D-glycero-beta-D-manno-heptose 7-phosphate  (intracellular)
   Genes: CNE_RS17240
   KEGG R05645

2. D-glycero-beta-D-manno-heptose 1,7-bisphosphate 7-phosphohydrolase (MNXR2786_i), EC 3.1.3.82
   D-glycero-beta-D-manno-heptose 1,7-bisphosphate + H2O <-> D-glycero-beta-D-manno-heptose 1-phosphate + phosphate  (intracellular)
   Genes: gmhB or MetaCyc_GH0Z_542_MONOMER
   KEGG R05647

3. ATP:D-glycero-beta-D-manno-heptose 1-phosphate adenylyltransferase (MNXR55602_i), EC 2.7.7.70
   H(+) + D-glycero-beta-D-manno-heptose 1-phosphate + ATP <-> diphosphate(3-) + ADP-D-glycero-D-manno-heptose(2-)  (intracellular)
   Genes: MetaCyc_GH0Z_816_MONOMER
   KEGG R05644

4. ADP-D-glycero-D-manno-heptose 6-epimerase (MNXR55011_i), EC 5.1.3.20
   ADP-D-glycero-D-manno-heptose(2-) <-> ADP-L-glycero-beta-D-manno-heptose  (intracellular)
   Genes: rfaD or MetaCyc_GH0Z_817_MONOMER
   KEGG R05176

5. CTP:3-deoxy-D-manno-octulosonate cytidylyltransferase (MNXR3174_i), EC 2.7.7.38
   H(+) + diphosphate(3-) + CMP-3-deoxy-D-manno-octulosonate <-> CTP(3-) + 3-deoxy-D-manno-octulosonate  (intracellular)
   Genes: kdsB or MetaCyc_GH0Z_631_MONOMER
   KEGG R03351

6. 3-Deoxy-D-manno-octulosonate-8-phosphate 8-phosphohydrolase (MNXR3175_i), EC 3.1.3.45
   phosphate + 3-deoxy-D-manno-octulosonate <-> 8-phosphonato-3-deoxy-D-manno-oct-2-ulosonate(3-) + H2O  (intracellular)
   KEGG R03350

7. phosphoenolpyruvate:D-arabinose-5-phosphate C-(1-carboxyvinyl)transferase (phosphate-hydrolysing, 2-carboxy-2-oxoethyl-forming) (MNXR3176_i), EC 2.5.1.55, 4.1.2.16
   D-arabinose 5-phosphate + H2O + phosphoenolpyruvate <-> 8-phosphonato-3-deoxy-D-manno-oct-2-ulosonate(3-) + phosphate  (intracellular)
   Genes: kdsA or MetaCyc_GH0Z_1132_MONOMER
   KEGG R03254

8. R05146 (MNXR37169_i), EC 2.3.1.-
   (KDO)2-(lauroyl)-lipid IVA + holo-[acyl-carrier protein] <-> a dodecanoyl-[acp] + (KDO)2-lipid IVA  (intracellular)
   Genes: CNE_RS01075 or CNE_RS01080 or CNE_RS22420 or MetaCyc_GH0Z_4575_MONOMER or MetaCyc_GH0Z_214_MONOMER or MetaCyc_GH0Z_215_MONOMER
   KEGG R05146

9. CMP-3-deoxy-D-manno-oct-2-ulosonate:(KDO)-lipid IVA 3-deoxy-D-manno-oct-2-ulosonate transferase (MNXR3620_i), EC 2.4.99.13
   H(+) + CMP + (KDO)2-lipid IVA <-> (KDO)-lipid IVA + CMP-3-deoxy-D-manno-octulosonate  (intracellular)
   Genes: waaA or MetaCyc_GH0Z_2821_MONOMER
   KEGG R05074, R06285

10. CMP-3-deoxy-D-manno-oct-2-ulosonate:lipid IVA 3-deoxy-D-manno-oct-2-ulosonate transferase (MNXR3619_i), EC 2.4.99.12
   H(+) + (KDO)-lipid IVA + CMP <-> lipid IVA(4-) + CMP-3-deoxy-D-manno-octulosonate  (intracellular)
   Genes: waaA or MetaCyc_GH0Z_2821_MONOMER
   KEGG R04658

11. ATP:2,3,2',3'-tetrakis(3-hydroxytetradecanoyl)-D-glucosaminyl-beta-D-1,6-glucosaminyl-alpha-phosphate 4-O'-phosphotransferase (MNXR5010_i), EC 2.7.1.130
   H(+) + lipid IVA(4-) + ADP <-> lipid A disaccharide + ATP  (intracellular)
   Genes: lpxK or MetaCyc_GH0Z_633_MONOMER
   KEGG R04657

12. UDP-2,3-bis(3-hydroxytetradecanoyl)glucosamine:2,3-bis-(3-hydroxytetradecanoyl)-alpha-D-glucosaminyl-1-phosphate 2,3-bis(3-hydroxytetradecanoyl)-glucosaminyltransferase (MNXR55674_i), EC 2.4.1.182
   H(+) + lipid A disaccharide + UDP <-> UDP-2,3-bis(3-hydroxytetradecanoyl)-D-glucosamine(2-) + lipid X(2-)  (intracellular)
   Genes: lpxB or MetaCyc_GH0Z_1980_MONOMER
   KEGG R04606

13. UDP-2,3-bis[(3R)-3-hydroxymyristoyl]-alpha-D-glucosamine 2,3-bis[(3R)-3-hydroxymyristoyl]-beta-D-glucosaminyl 1-phosphate phosphohydrolase (MNXR5314_i), EC 3.6.1.54
   2 H(+) + lipid X(2-) + UMP(2-) <-> UDP-2,3-bis(3-hydroxytetradecanoyl)-D-glucosamine(2-) + H2O  (intracellular)
   Genes: CNE_RS05945 or MetaCyc_GH0Z_1222_MONOMER
   KEGG R04549

14. (3R)-3-hydroxymyristoyl-[acyl-carrier protein]:UDP-3-O-[(3R)-3-hydroxymyristoyl]-alpha-D-glucosamine N-acetyltransferase (MNXR36061_i), EC 2.3.1.191
   UDP-2,3-bis(3-hydroxytetradecanoyl)-D-glucosamine(2-) + holo-[acyl-carrier protein] <-> (3R)-3-Hydroxytetradecanoyl-[acyl-carrier protein] + UDP-3-O-[(3R)-3-hydroxytetradecanoyl]-D-glucosamine(1-)  (intracellular)
   Genes: lpxD
   KEGG R04550

15. (R)-3-Hydroxytetradecanoly-[acyl-carrier-protein]:UDP-N-acetyl-glucosamine 3-O-(3-hydroxytetradecanoyl)transferase (MNXR36064_i), EC 2.3.1.129
   UDP-3-O-[(3R)-3-hydroxytetradecanoyl]-N-acetyl-alpha-D-glucosamine + holo-[acyl-carrier protein] <-> (3R)-3-Hydroxytetradecanoyl-[acyl-carrier protein] + UDP-N-acetyl-alpha-D-glucosamine(2-)  (intracellular)
   Genes: lpxA
   KEGG R04567

16. UDP-3-O-[(3R)-3-hydroxymyristoyl]-N-acetylglucosamine amidohydrolase (MNXR56025_i), EC 3.5.1.108
   H2O + UDP-3-O-[(3R)-3-hydroxytetradecanoyl]-N-acetyl-alpha-D-glucosamine <-> UDP-3-O-[(3R)-3-hydroxytetradecanoyl]-D-glucosamine(1-) + acetate  (intracellular)
   Genes: lpxC or MetaCyc_GH0Z_3204_MONOMER
   KEGG R04587

17. D-glycero-alpha-D-manno-heptose 1,7-bisphosphate 7-phosphohydrolase (MNXR9056_i), EC 3.1.3.83
   H2O + D-glycero-alpha-D-manno-heptose 1,7-bisphosphate <-> D-glycero-alpha-D-manno-heptose 1-phosphate + phosphate  (intracellular)
   Genes: gmhB
   KEGG R09771

18. D-glycero-alpha-D-manno-heptose 7-phosphate aldose-ketose-isomerase (MNXR19003_i), EC 5.3.1.28
   sedoheptulose 7-phosphate(2-) <-> D-glycero-alpha-D-manno-heptose 7-phosphate  (intracellular)
   Genes: CNE_RS17240
   KEGG R09769